sucrose biosynthesis II in an organism or community that the file does not name
Subsystem of output_orthofinder_from_sf301 (PaulineGHG/aucomana), a genome-scale metabolic model of an organism or community that the file does not name. It holds 5 reactions and 6 genes.

reaction | equation | compartment | EC | gene rule | PMID
GLUC1PURIDYLTRANS-RXN: glucose-1-phosphate uridylyltransferase | α-D-glucopyranose 1-phosphate + H+ + UTP <=> UDP-α-D-glucose + diphosphate | cytosol | - | EcHS_A1344 | -
GLUCOKIN-RXN: glucokinase | D-glucopyranose + ATP => D-glucopyranose 6-phosphate + ADP + H+ | cytosol | - | EcHS_A2525 | -
PGLUCISOM-RXN: glucosephosphate isomerase | D-glucopyranose 6-phosphate <=> β-D-fructofuranose 6-phosphate | cytosol | - | EcHS_A4264 | -
PHOSPHOGLUCMUT-RXN: phosphoglucomutase | α-D-glucopyranose 1-phosphate <=> D-glucopyranose 6-phosphate | cytosol | - | (EcHS_A0735) or (EcHS_A3368) | -
RXN-14354: 4-alpha-glucanotransferase (amylomaltase) | a plant soluble heteroglycan + D-glucopyranose <=> a plant soluble heteroglycan + maltose | cytosol | - | EcHS_A3614 | -

Genes: EcHS_A1344, EcHS_A2525, EcHS_A4264, EcHS_A0735, EcHS_A3368, EcHS_A3614